One subsystem of Lactobacillus salivarius cp400 (Tjmoutinho/Lactobacillus), a genome-scale metabolic model of Ligilactobacillus salivarius cp400: 3 reactions and 3 genes.
The model file names no subsystems; reactions are grouped by the subsystem or pathway that their identifiers have in BiGG, VMH, KEGG or MetaCyc, so a group may be only a fragment of its pathway.

1. alanine racemase, EC 5.1.1.1
   L-Alanine ⇌ D-Alanine  (cytosol)
   Genes: 1273133_._3_._peg_._1931 or 1273133_._3_._peg_._912

2. D-Alanine:2-oxoglutarate aminotransferase, EC 2.6.1.21
   2-Oxoglutarate + D-Alanine ⇌ Pyruvate + D-Glutamate  (cytosol)
   Genes: 1273133_._3_._peg_._447

3. D-AlanineD-Alanine ligase (ADP-forming), EC 6.3.2.4
   ATP + 2 D-Alanine → ADP + Phosphate + H+ + Ala-Ala  (cytosol)

Subsystem: D-Alanine metabolism